One subsystem of 195.2559 (emmamglass/ProbioticsAndWomensHealth), a genome-scale metabolic model of Campylobacter coli: 8 reactions and 10 genes.
The model file names no subsystems; reactions are grouped by the subsystem or pathway that their identifiers have in BiGG, VMH, KEGG or MetaCyc, so a group may be only a fragment of its pathway.
Gene identifiers with a prefix, such as ful:C4N20_04100, appear to be sequence matches in KEGG and can belong to other species.

- GTP + D-Mannose1-phosphate -> PPi + GDP-mannose in the cytosol. Mannose-1-Phosphate Guanylyltransferase (EC 2.7.7.13), encoded by ful:C4N20_04100 or nmr:Nmar_0541.
- D-Mannose1-phosphate <-> D-mannose-6-phosphate in the cytosol. D-Mannose 6-phosphate 1,6-phosphomutase (EC 5.4.2.8), encoded by ccoi:YSU_01865.
- D-Allose 6-phosphate <-> Allulose 6-phosphate in the cytosol. D-Allose-6-Phosphate Aldose-Ketose-Isomerase (EC 5.3.1.-), encoded by pcay:FRD00_24375 or ccc:G157_04165 or tit:Thit_0129.
- D-fructose-1-phosphate <-> D-Glyceraldehyde + Glycerone-phosphate in the cytosol. D-Fructose 1-phosphate D-glyceraldehyde-3-phosphate-lyase (EC 4.1.2.13), encoded by ccc:G157_02530.
- GDP-D-rhamnose + NADP <-> GDP-4-dehydro-D-rhamnose + NADPH + H+ in the cytosol. GDP-6-deoxy-D-mannose:NADP+ 4-oxidoreductase (EC 1.1.1.187, 1.1.1.281), encoded by ccf:YSQ_01730.
- GDP-D-rhamnose + NAD <-> NADH + H+ + GDP-4-dehydro-D-rhamnose in the cytosol. GDP-6-deoxy-D-mannose:NAD+ 4-oxidoreductase (EC 1.1.1.187, 1.1.1.281), encoded by ccf:YSQ_01730.
- NADPH + H+ + GDP-4-dehydro-D-rhamnose <-> GDP-L-fucose + NADP in the cytosol. GDP-L-fucose synthase (EC 1.1.1.271), encoded by camr:CAQ16704_0312.
- L-Fucose + NAD <-> L-Fucono-1,5-lactone + NADH + H+ in the cytosol. L-fucose:NAD+ 1-oxidoreductase (EC 1.1.1.122), encoded by ccc:G157_06215.

Genes: ful:C4N20_04100, nmr:Nmar_0541, ccoi:YSU_01865, pcay:FRD00_24375, ccc:G157_04165, tit:Thit_0129, ccc:G157_02530, ccf:YSQ_01730, ccc:G157_06215, camr:CAQ16704_0312

Subsystem: Fructose and mannose metabolism